One subsystem of Mycobacterium tuberculosis-GEM_v2.0 (guisantagui/thesisRepo), a genome-scale metabolic model of Mycobacterium tuberculosis: 54 reactions and 67 genes.

reaction | equation | compartment | EC | gene rule | PMID
D-alanine-D-alanine dipeptidase | H2O H2O + D-Alanyl-D-alanine → 2 D-Alanine | cytoplasm | 3.4.13.22 | dacB1 [Rv3330] or dacB2 [Rv2911] | -
Chorismate pyruvate lyase | Chorismate → Pyruvate + 4-Hydroxybenzoate | cytoplasm | 4.1.3.40 | Rv2949c | -
AACPS11 | ATP C10H12N5O13P3 + Acyl carrier protein + 4-Hydroxybenzoate → AMP C10H12N5O7P + Diphosphate + 4-hydroxybenzoyl ACP | cytoplasm | - | - | -
FASPHDCA | 24 H+ + 16 Nicotinamide adenine dinucleotide phosphate - reduced + 8 Malonyl-[acyl-carrier protein] + 4-hydroxybenzoyl ACP → 8 H2O H2O + 8 CO2 CO2 + 16 Nicotinamide adenine dinucleotide phosphate + 8 Acyl carrier protein + Phenol palmitic acid ACP | cytoplasm | - | - | -
ARACHTA | Arachidyl coenzyme A + Acyl carrier protein ⇌ Coenzyme A + Eicosanoyl-ACP (n-C20:0) | cytoplasm | - | - | -
PREPTHS | 14 H+ + 10 Nicotinamide adenine dinucleotide phosphate - reduced + 2 Malonyl CoA C24H33N7O19P3S + 2 (S)-Methylmalonyl-CoA + Eicosanoyl-ACP (n-C20:0) → 5 H2O H2O + 2 CO2 CO2 + 10 Nicotinamide adenine dinucleotide phosphate + 4 Coenzyme A + Phthiocerol precursor bound ACP | cytoplasm | - | ppsA [Rv2931] or ppsB [Rv2932] or ppsC [Rv2933] or ppsD [Rv2934] or ppsE [Rv2935] | -
PREPHACPH | H2O H2O + Phthiocerol precursor bound ACP → H+ + Acyl carrier protein + Phthiocerol precursor | cytoplasm | - | tesA [Rv2928] | -
PREPTTA | Acyl carrier protein + Phthiocerol precursor bound coenzyme A ⇌ Coenzyme A + Phthiocerol precursor bound ACP | cytoplasm | - | - | -
FACOALPREPH | ATP C10H12N5O13P3 + Coenzyme A + Phthiocerol precursor ⇌ AMP C10H12N5O7P + Diphosphate + Phthiocerol precursor bound coenzyme A | cytoplasm | - | fadD26 [Rv2930] | -
PHTHDLS | H+ + Phthiocerol precursor → CO2 CO2 + Phthiodolone | cytoplasm | - | - | -
PHTHS | Nicotinamide adenine dinucleotide phosphate - reduced + S-Adenosyl-L-methionine + Phthiodolone → Nicotinamide adenine dinucleotide phosphate + S-Adenosyl-L-homocysteine + Phthiocerol A | cytoplasm | - | Rv2951c and Rv2952 | -
PDIMAS | 2 H+ + 2 Tetra-methyl octacosanoate + Phthiocerol A → 2 H2O H2O + Phthiocerol dimycocerosate A (Mtb) | cytoplasm | - | fadD28 [Rv2941] and papA5 [Rv2939] | -
PREPTHS2 | 14 H+ + 10 Nicotinamide adenine dinucleotide phosphate - reduced + 2 Malonyl CoA C24H33N7O19P3S + 2 (S)-Methylmalonyl-CoA + Phenol palmitic acid ACP → 5 H2O H2O + 2 CO2 CO2 + 10 Nicotinamide adenine dinucleotide phosphate + 4 Coenzyme A + Phenolic phthiocerol precursor bound ACP | cytoplasm | - | ppsA [Rv2931] or ppsB [Rv2932] or ppsC [Rv2933] or ppsD [Rv2934] or ppsE [Rv2935] | -
PREPPACPH | H2O H2O + Phenolic phthiocerol precursor bound ACP → H+ + Acyl carrier protein + Phenolic phthiocerol precursor | cytoplasm | - | tesA [Rv2928] | -
PHTHDLS2 | H+ + Phenolic phthiocerol precursor → CO2 CO2 + Phenolic phthiodiolone | cytoplasm | - | - | -
PHTHS2 | Nicotinamide adenine dinucleotide phosphate - reduced + S-Adenosyl-L-methionine + Phenolic phthiodiolone → Nicotinamide adenine dinucleotide phosphate + S-Adenosyl-L-homocysteine + Phenolphtiocerol | cytoplasm | - | Rv2951c and Rv2952 | -
PPDIMAS | 2 H+ + 2 Tetra-methyl octacosanoate + Phenolphtiocerol → 2 H2O H2O + Phenol phthiocerol dimycocerosate (Mtb) | cytoplasm | - | fadD28 [Rv2941] and papA5 [Rv2939] | -
Fatty-acid--CoA ligase | ATP C10H12N5O13P3 + Coenzyme A + Arachidic acid ⇌ AMP C10H12N5O7P + Diphosphate + Arachidyl coenzyme A | cytoplasm | - | fadD34 [Rv0035] or fadD10 [Rv0099] or fadD7 [Rv0119] or fadD5 [Rv0166] or fadD4 [Rv0214] or fadD2 [Rv0270] or fadD30 [Rv0404] or fadD8 [Rv0551c] or Rv0852 or fadD14 [Rv1058] or fadD21 [Rv1185c] or fadD36 [Rv1193] or fadD6 [Rv1206] or fadD12 [Rv1427c] or fadD25 [Rv1521] or fadD24 [Rv1529] or Rv1549 or fadD11 [Rv1550] or fadD1 [Rv1750c] or fadD31 [Rv1925] or fadD15 [Rv2187] or fadD35 [Rv2505c] or fadD9 [Rv2590] or fadD26 [Rv2930] or fadD28 [Rv2941] or fadD22 [Rv2948c] or fadD29 [Rv2950c] or fadD13 [Rv3089] or fadD17 [Rv3506] or fadD18 [Rv3513c] or fadD19 [Rv3515c] or fadD3 [Rv3561] or fadD32 [Rv3801c] or fadD23 [Rv3826] | -
FACOALPHDCA | ATP C10H12N5O13P3 + Coenzyme A + Phenol palmitic acid ⇌ AMP C10H12N5O7P + Diphosphate + Phenol palmitic coenzyme A | cytoplasm | - | - | -
FASm1601 | 3 H+ + 2 Nicotinamide adenine dinucleotide phosphate - reduced + Hexadecanoate (n-C16:0) + (S)-Methylmalonyl-CoA → H2O H2O + CO2 CO2 + 2 Nicotinamide adenine dinucleotide phosphate + Coenzyme A + Methyl octadecanoate | cytoplasm | - | pks17 [Rv1663] or pks8 [Rv1662] | -
FASm1801 | 3 H+ + 2 Nicotinamide adenine dinucleotide phosphate - reduced + (S)-Methylmalonyl-CoA + Methyl octadecanoate → H2O H2O + CO2 CO2 + 2 Nicotinamide adenine dinucleotide phosphate + Coenzyme A + Di-methyl arachic acid | cytoplasm | - | pks17 [Rv1663] or pks8 [Rv1662] | -
FASm2001 | 3 H+ + 2 Nicotinamide adenine dinucleotide phosphate - reduced + (S)-Methylmalonyl-CoA + Di-methyl arachic acid → H2O H2O + CO2 CO2 + 2 Nicotinamide adenine dinucleotide phosphate + Coenzyme A + Tri-methyl behenic acid | cytoplasm | - | pks17 [Rv1663] or pks8 [Rv1662] | -
FASm2201 | 3 H+ + 2 Nicotinamide adenine dinucleotide phosphate - reduced + (S)-Methylmalonyl-CoA + Tri-methyl behenic acid → H2O H2O + CO2 CO2 + 2 Nicotinamide adenine dinucleotide phosphate + Coenzyme A + Tri-methyl lignoceric acid | cytoplasm | - | mas [Rv2940c] | -
FASm2401 | 3 H+ + 2 Nicotinamide adenine dinucleotide phosphate - reduced + (S)-Methylmalonyl-CoA + Tri-methyl lignoceric acid → H2O H2O + CO2 CO2 + 2 Nicotinamide adenine dinucleotide phosphate + Coenzyme A + Penta-methyl hexacosanoate | cytoplasm | - | mas [Rv2940c] | -
FASm2601 | 3 H+ + 2 Nicotinamide adenine dinucleotide phosphate - reduced + (S)-Methylmalonyl-CoA + Penta-methyl hexacosanoate → H2O H2O + CO2 CO2 + 2 Nicotinamide adenine dinucleotide phosphate + Coenzyme A + Hexa-methyl octacosanoate | cytoplasm | - | mas [Rv2940c] | -
FASm2801 | 3 H+ + 2 Nicotinamide adenine dinucleotide phosphate - reduced + (S)-Methylmalonyl-CoA + Hexa-methyl octacosanoate → H2O H2O + CO2 CO2 + 2 Nicotinamide adenine dinucleotide phosphate + Coenzyme A + Hepta-methyl triacontanoic acid (C30:0, plus 7 methyl branches) | cytoplasm | - | mas [Rv2940c] | -
FASm3001 | 3 H+ + 2 Nicotinamide adenine dinucleotide phosphate - reduced + (S)-Methylmalonyl-CoA + Hepta-methyl triacontanoic acid (C30:0, plus 7 methyl branches) → H2O H2O + CO2 CO2 + 2 Nicotinamide adenine dinucleotide phosphate + Coenzyme A + Octa-methyl dotriacontanoic acid (C32:0 with 7 methyl branches) | cytoplasm | - | mas [Rv2940c] | -
TATS | 4 H+ + Trehalose + Hexadecanoate (n-C16:0) + 2 Octa-methyl tetracontatricosanoic acid (C34:0, 8 methyl-branched carbons) + Hepta-methyl triacontanoic acid (C30:0, plus 7 methyl branches) → 4 H2O H2O + Tetra-acyl trehalose | cytoplasm | - | - | -
FASm220 | 3 H+ + 2 Nicotinamide adenine dinucleotide phosphate - reduced + Arachidic acid + (S)-Methylmalonyl-CoA → H2O H2O + CO2 CO2 + 2 Nicotinamide adenine dinucleotide phosphate + Coenzyme A + Methyl behenic acid | cytoplasm | - | mas [Rv2940c] | -
FASm240 | 3 H+ + 2 Nicotinamide adenine dinucleotide phosphate - reduced + (S)-Methylmalonyl-CoA + Methyl behenic acid → H2O H2O + CO2 CO2 + 2 Nicotinamide adenine dinucleotide phosphate + Coenzyme A + Dimethyl lignoceric acid | cytoplasm | - | mas [Rv2940c] | -
FASm260 | 3 H+ + 2 Nicotinamide adenine dinucleotide phosphate - reduced + (S)-Methylmalonyl-CoA + Dimethyl lignoceric acid → H2O H2O + CO2 CO2 + 2 Nicotinamide adenine dinucleotide phosphate + Coenzyme A + Tri-methyl hexacosanoate | cytoplasm | - | mas [Rv2940c] | -
FASm280 | 3 H+ + 2 Nicotinamide adenine dinucleotide phosphate - reduced + (S)-Methylmalonyl-CoA + Tri-methyl hexacosanoate → H2O H2O + CO2 CO2 + 2 Nicotinamide adenine dinucleotide phosphate + Coenzyme A + Tetra-methyl octacosanoate | cytoplasm | - | mas [Rv2940c] | -
FASm2602 | 3 H+ + 2 Nicotinamide adenine dinucleotide phosphate - reduced + (S)-Methylmalonyl-CoA + Tri-methyl lignoceric acid tmlgnc → H2O H2O + CO2 CO2 + 2 Nicotinamide adenine dinucleotide phosphate + Coenzyme A + Tetra-methyl hexacosanoate | cytoplasm | - | mas [Rv2940c] | -
FASm2802 | 3 H+ + 2 Nicotinamide adenine dinucleotide phosphate - reduced + (S)-Methylmalonyl-CoA + Tetra-methyl hexacosanoate → H2O H2O + CO2 CO2 + 2 Nicotinamide adenine dinucleotide phosphate + Coenzyme A + Penta-methyl octacosanoate | cytoplasm | - | mas [Rv2940c] | -
FASm300 | 3 H+ + 2 Nicotinamide adenine dinucleotide phosphate - reduced + (S)-Methylmalonyl-CoA + Penta-methyl octacosanoate → H2O H2O + CO2 CO2 + 2 Nicotinamide adenine dinucleotide phosphate + Coenzyme A + Hexa-methyl triacontanoic acid (C30:0, plus 6 methyl branches) | cytoplasm | - | mas [Rv2940c] | -
FASm320 | 3 H+ + 2 Nicotinamide adenine dinucleotide phosphate - reduced + (S)-Methylmalonyl-CoA + Hexa-methyl triacontanoic acid (C30:0, plus 6 methyl branches) → H2O H2O + CO2 CO2 + 2 Nicotinamide adenine dinucleotide phosphate + Coenzyme A + Hepta-methyl dotriacontanoic acid (7 methyl branches) | cytoplasm | - | mas [Rv2940c] | -
FASm340 | 3 H+ + 2 Nicotinamide adenine dinucleotide phosphate - reduced + (S)-Methylmalonyl-CoA + Hepta-methyl dotriacontanoic acid (7 methyl branches) → H2O H2O + CO2 CO2 + 2 Nicotinamide adenine dinucleotide phosphate + Coenzyme A + Octa-methyl tetracontatricosanoic acid (C34:0, 8 methyl-branched carbons) | cytoplasm | - | mas [Rv2940c] | -
FAH4 | H+ + Nicotinamide adenine dinucleotide phosphate - reduced + O2 O2 + Octa-methyl tetracontatricosanoic acid (C34:0, 8 methyl-branched carbons) → H2O H2O + Nicotinamide adenine dinucleotide phosphate + 10-hydroxy octa-methyl tetracontatricosanoic acid (C34:0, 8 methyl-branched carbons, 1 hydroxylated carbon) | cytoplasm | - | - | -
GGLUCT2 | 5-L Glutamyl L alanine C8H13N2O5 → L-Alanine + 5-Oxoproline | cytoplasm | - | - | -
GMT1 | (E,E,E,E,E,E,E,Z,Z) decaprenyl phosphate + GDP-D-mannose → (E,E,E,E,E,E,E,Z,Z) decaprenyl mannose phosphate + GDP C10H12N5O11P2 | cytoplasm | - | ppm1 [Rv2051c] | -
MCBTS | 2 H+ + ATP C10H12N5O13P3 + 2 O2 O2 + Octadecenoyl-CoA (n-C18:1CoA) + L-Threonine + 2 L-Lysine + (R)-3-Hydroxybutanoate + Salicylate → 6 H2O H2O + CO2 CO2 + ADP C10H12N5O10P2 + Phosphate + Coenzyme A + Mycobactin S | cytoplasm | - | mbtB [Rv2383c] and mbtD [Rv2381c] and mbtF [Rv2379c] and mbtG [Rv2378c] and mbtE [Rv2380c] and mbtC [Rv2382c] and mbtA [Rv2384] | -
MCBTS2 | 2 H+ + ATP C10H12N5O13P3 + 2 O2 O2 + Octadecenoyl-CoA (n-C18:1CoA) + L-Serine + 2 L-Lysine + (R)-3-Hydroxybutanoate + Salicylate → 6 H2O H2O + CO2 CO2 + ADP C10H12N5O10P2 + Phosphate + Coenzyme A + Mycobactin T | cytoplasm | - | mbtB [Rv2383c] and mbtD [Rv2381c] and mbtF [Rv2379c] and mbtG [Rv2378c] and mbtE [Rv2380c] and mbtC [Rv2382c] and mbtA [Rv2384] | -
MCBTS3 | ATP C10H12N5O13P3 + 2 Nicotinamide adenine dinucleotide phosphate + 3.5 O2 O2 + L-Serine + Octanoyl-CoA (n-C8:0CoA) + 2 L-Lysine + (R)-3-Hydroxybutanoate + Salicylate → 5 H2O H2O + 2 H+ + CO2 CO2 + ADP C10H12N5O10P2 + Phosphate + 2 Nicotinamide adenine dinucleotide phosphate - reduced + Coenzyme A + Carboxymycobactin T (R=8 carbon, final carbon is carboxyl group) | cytoplasm | - | mbtG [Rv2378c] and mbtF [Rv2379c] and mbtE [Rv2380c] and mbtD [Rv2381c] and mbtC [Rv2382c] and mbtB [Rv2383c] and mbtA [Rv2384] | -
PGLS | 4 S-Adenosyl-L-methionine + Fucose rhamnose rhamnose phenol phthiocerol dimycocerosate (Mtb) → 4 H+ + 4 S-Adenosyl-L-homocysteine + Phenolic glycolipid (Mtb) | cytoplasm | - | - | -
Phosphatidylglycerol phosphate phosphatase (n-C16:0) | H2O H2O + Phosphatidylglycerophosphate (dihexadecanoyl, n-C16:0) → Phosphate + Phosphatidylglycerol (dihexadecanoyl, n-C16:0) | cytoplasm | 3.1.3.27 | - | -
Phosphatidylglycerol phosphate phosphatase (C16:0, C19:0) | H2O H2O + Phosphatidylglycerophosphate (hexadecanoyl, tuberculostearoyl, C16:0, C19:0) → Phosphate + Phosphatidylglycerol (hexadecanoyl, methylstearoyl) | cytoplasm | - | - | -
PGPP190 | H2O H2O + Phosphatidylglycerophosphate (dituberculostearoyl, C19:0) → Phosphate + Phosphatidylglycerol (dimethylstearoyl, C19:0) | cytoplasm | - | - | -
Alpha,alpha-trehalose-phosphate synthase (UDP-forming) | UDPglucose + D-Glucose 6-phosphate → H+ + UDP C9H11N2O12P2 + Alpha,alpha'-Trehalose 6-phosphate | cytoplasm | 2.4.1.15 | otsA [Rv3490] | -
Trehalose-phosphatase | H2O H2O + Alpha,alpha'-Trehalose 6-phosphate → Phosphate + Trehalose | cytoplasm | 3.1.3.12 | otsB1 [Rv2006] or otsB2 [Rv3372] | -
Trehalose sulfotransferase | Trehalose + 3'-Phosphoadenylyl sulfate → H+ + Adenosine 3',5'-bisphosphate + Trehalose 2 sulfate | cytoplasm | 2.8.2.37 | Rv1373 or Rv0295c or Rv3529c or Rv2267c | -
TRIATS | 3 H+ + Trehalose + 2 Octadecanoate (n-C18:0) + Tri-methyl lignoceric acid tmlgnc → 3 H2O H2O + Tri-acyl trehalose | cytoplasm | - | - | -
UDP-MurNAc Hydroxylase | H+ + Nicotinamide adenine dinucleotide phosphate - reduced + O2 O2 + UDP-N-acetylmuramate → H2O H2O + Nicotinamide adenine dinucleotide phosphate + UDP-N-glycolylmuramate | cytoplasm | - | Rv3818 | -
Sedoheptulose 7-phosphate isomerase | Sedoheptulose 7-phosphate → D-Glycero-D-manno-heptose 7-phosphate | cytoplasm | 5.3.1.28 | gmhA [Rv0113] | -
D-glycero-D-manno-heptose 7-phosphate kinase | ATP C10H12N5O13P3 + D-Glycero-D-manno-heptose 7-phosphate → H+ + ADP C10H12N5O10P2 + D-Glycero-D-manno-heptose 1,7-bisphosphate | cytoplasm | - | hddA [Rv0115] | -

Genes: dacB1, dacB2, Rv2949c, fadD34, fadD10, fadD7, fadD5, fadD4, fadD2, fadD30, fadD8, Rv0852, fadD14, fadD21, fadD36, fadD6, fadD12, fadD25, fadD24, Rv1549, fadD11, fadD1, fadD31, fadD15, fadD35, fadD9, fadD26, fadD28, fadD22, fadD29, fadD13, fadD17, fadD18, fadD19, fadD3, fadD32, fadD23, pks17, pks8, mas, ppm1, mbtB, mbtD, mbtF, mbtG, mbtE, mbtC, mbtA, papA5, Rv2951c, Rv2952, tesA, ppsA, ppsB, ppsC, ppsD, ppsE, otsB1, otsB2, otsA, Rv1373, Rv0295c, Rv3529c, Rv2267c, Rv3818, gmhA, hddA

Subsystem: Membrane Metabolism